Pathway: Metabolic pathways - Agathobacter rectalis DSM 17629 (part 3 of 4)
KEGG pathway ert01100
Organism: Agathobacter rectalis DSM 17629 (Prokaryotes > Bacteria > Clostridia > Agathobacter)
The steps and any description are KEGG's general ones. This genome's genes are matched to them by orthology.

Cysteine biosynthesis, methionine => cysteine (module M00609, partly present):
Step 1: L-Methionine <=> S-Adenosyl-L-methionine. Orthophosphate + Diphosphate + S-Adenosyl-L-methionine <=> ATP + L-Methionine + H2O (R00177, EC 2.5.1.6). Catalysed by S-adenosylmethionine synthetase: EUR_01140.
Step 2: S-Adenosyl-L-methionine <=> S-Adenosyl-L-homocysteine. Reaction R10404. No gene is listed for this step.
Step 3: S-Adenosyl-L-homocysteine <=> S-Ribosyl-L-homocysteine. S-Adenosyl-L-homocysteine + H2O <=> S-Ribosyl-L-homocysteine + Adenine (R00194, EC 3.2.2.9). Catalysed by adenosylhomocysteine nucleosidase: EUR_25470.
Step 4: S-Ribosyl-L-homocysteine <=> L-Homocysteine. S-Ribosyl-L-homocysteine <=> (S)-4,5-Dihydroxypentane-2,3-dione + L-Homocysteine (R01291, EC 4.4.1.21). Catalysed by S-ribosylhomocysteine lyase: EUR_25460.
Step 5: L-Homocysteine <=> L-Cystathionine. Reaction R10305. No gene is listed for this step.
Step 6: L-Cystathionine <=> L-Cysteine. Reaction R01001. No gene is listed for this step.

Serine biosynthesis, glycerate-3P => serine (module M00020, partly present):
Step 1: 3-Phospho-D-glycerate <=> 3-Phosphonooxypyruvate. 3-Phospho-D-glycerate + NAD+ <=> 3-Phosphonooxypyruvate + NADH + H+ (R01513, EC 1.1.1.95). Catalysed by D-3-phosphoglycerate dehydrogenase / 2-oxoglutarate reductase: EUR_14700.
Step 2: 3-Phosphonooxypyruvate <=> O-Phospho-L-serine. Reaction R04173. No gene is listed for this step.
Step 3: O-Phospho-L-serine <=> L-Serine. O-Phospho-L-serine + H2O <=> L-Serine + Orthophosphate (R00582, EC 3.1.3.3). Catalysed by phosphoserine / homoserine phosphotransferase: EUR_08070.

Polyamine biosynthesis, arginine => agmatine => putrescine => spermidine (module M00133, partly present):
Step 1: L-Arginine <=> Agmatine. L-Arginine <=> Agmatine + CO2 (R00566, EC 4.1.1.19). Catalysed by arginine decarboxylase: EUR_04840, EUR_05350.
Step 2: Agmatine <=> Putrescine. Reaction R01157. No gene is listed for this step.
Step 3: New starting compound: S-Adenosyl-L-methionine <=> S-Adenosylmethioninamine. Reaction R00178. No gene is listed for this step.
Step 4: S-Adenosylmethioninamine + Putrescine <=> Spermidine. S-Adenosylmethioninamine + Putrescine <=> 5'-Methylthioadenosine + Spermidine (R01920, EC 2.5.1.16). Catalysed by spermidine synthase: EUR_04850.

Further reactions:
- Hexanoyl-CoA <=> trans-Hex-2-enoyl-CoA. Hexanoyl-CoA + FAD <=> trans-Hex-2-enoyl-CoA + FADH2 (R04751, EC 1.3.8.1). Catalysed by butyryl-CoA dehydrogenase: EUR_03530.
- 3-Oxohexanoyl-CoA <=> Butanoyl-CoA + Acetyl-CoA. Acetyl-CoA + Butanoyl-CoA <=> CoA + 3-Oxohexanoyl-CoA (R01177, EC 2.3.1.9). Catalysed by acetyl-CoA C-acetyltransferase: EUR_03510.
- Butanoyl-CoA <=> Crotonoyl-CoA. Butanoyl-CoA + FAD <=> FADH2 + Crotonoyl-CoA (R01175, EC 1.3.8.1). Catalysed by butyryl-CoA dehydrogenase: EUR_03530.
- Crotonoyl-CoA <=> (S)-3-Hydroxybutanoyl-CoA. (S)-3-Hydroxybutanoyl-CoA <=> Crotonoyl-CoA + H2O (R03026, EC 4.2.1.150). Catalysed by short-chain-enoyl-CoA hydratase: EUR_20510.
- Acetoacetyl-CoA <=> Acetyl-CoA. 2 Acetyl-CoA <=> CoA + Acetoacetyl-CoA (R00238, EC 2.3.1.9). Catalysed by acetyl-CoA C-acetyltransferase: EUR_03510.
- Fumarate <=> (S)-Malate. (S)-Malate <=> Fumarate + H2O (R01082, EC 4.2.1.2). Catalysed by fumarate hydratase subunit alpha: EUR_32240; fumarate hydratase subunit beta: EUR_32230.
- 4-Hydroxy-2-oxopentanoate <=> Pyruvate + Acetaldehyde. Acetaldehyde + Pyruvate <=> 4-Hydroxy-2-oxopentanoate (R00750, EC 4.1.3.39). Catalysed by 4-hydroxy 2-oxovalerate aldolase: EUR_08580, EUR_22860.
- Acetyl-CoA <=> Pyruvate. 2 Reduced ferredoxin + Acetyl-CoA + CO2 + 2 H+ <=> 2 Oxidized ferredoxin + Pyruvate + CoA (R01196, EC 1.2.7.1). Catalysed by pyruvate-ferredoxin/flavodoxin oxidoreductase: EUR_09880.
- Acetyl-CoA <=> Pyruvate. Pyruvate + CoA + Oxidized flavodoxin <=> Acetyl-CoA + CO2 + Reduced flavodoxin (R10866, EC 1.2.8.1). Catalysed by pyruvate-ferredoxin/flavodoxin oxidoreductase: EUR_09880.
- Pyruvate <=> Phosphoenolpyruvate. ATP + Pyruvate + Orthophosphate <=> AMP + Phosphoenolpyruvate + Diphosphate (R00206, EC 2.7.9.1). Catalysed by pyruvate, orthophosphate dikinase: EUR_14520.
- 2-Oxoglutarate <=> L-Glutamate. L-Glutamate + NADP+ + H2O <=> 2-Oxoglutarate + Ammonia + NADPH + H+ (R00248, EC 1.4.1.13, 1.4.1.4). Catalysed by glutamate dehydrogenase (NADP+): EUR_06210; glutamate synthase (NADPH) large chain: EUR_18430; glutamate synthase (NADPH) small chain: EUR_14120, EUR_18420.
- D-Erythrose 4-phosphate + Glycerone phosphate <=> Sedoheptulose 1,7-bisphosphate. Sedoheptulose 1,7-bisphosphate <=> Glycerone phosphate + D-Erythrose 4-phosphate (R01829, EC 4.1.2.13). Catalysed by fructose-bisphosphate aldolase, class II: EUR_03210.
- Dihydropteroate <=> Dihydrofolate. ATP + Dihydropteroate + L-Glutamate <=> ADP + Orthophosphate + Dihydrofolate (R02237, EC 6.3.2.12, 6.3.2.17). Catalysed by dihydrofolate synthase / folylpolyglutamate synthase: EUR_27460.
- Dihydrofolate <=> Tetrahydrofolate. Tetrahydrofolate + NAD+ <=> Dihydrofolate + NADH + H+ (R00936, EC 1.5.1.3). Catalysed by dihydrofolate reductase: EUR_22730.
- Dihydrofolate <=> Tetrahydrofolate. Tetrahydrofolate + NADP+ <=> Dihydrofolate + NADPH + H+ (R00939, EC 1.5.1.3). Catalysed by dihydrofolate reductase: EUR_22730.
- 5'-Methylthioadenosine <=> 5-Methylthio-D-ribose. 5'-Methylthioadenosine + H2O <=> Adenine + 5-Methylthio-D-ribose (R01401, EC 3.2.2.9). Catalysed by adenosylhomocysteine nucleosidase: EUR_25470.
- 5'-Methylthioadenosine <=> S-Methyl-5-thio-D-ribose 1-phosphate. 5'-Methylthioadenosine + Orthophosphate <=> Adenine + S-Methyl-5-thio-D-ribose 1-phosphate (R01402, EC 2.4.2.28). Catalysed by purine-nucleoside/S-methyl-5'-thioadenosine phosphorylase / adenosine deaminase: EUR_18600.
- L-2-Aminoadipate <=> 2-Oxoadipate. L-2-Aminoadipate + 2-Oxoglutarate <=> 2-Oxoadipate + L-Glutamate (R01939, EC 2.6.1.39). Catalysed by 2-aminoadipate transaminase: EUR_17010.
- Precorrin 2 <=> Precorrin 3A. S-Adenosyl-L-methionine + Precorrin 2 <=> S-Adenosyl-L-homocysteine + Precorrin 3A + H+ (R03948, EC 2.1.1.130). Catalysed by precorrin-2/cobalt-factor-2 C20-methyltransferase: EUR_21400.
- Precorrin 3B <=> Precorrin 4. S-Adenosyl-L-methionine + Precorrin 3B <=> S-Adenosyl-L-homocysteine + Precorrin 4 (R05180, EC 2.1.1.131). Catalysed by precorrin-3B C17-methyltransferase / cobalt-factor III methyltransferase: EUR_15600.
- Precorrin 4 <=> Precorrin 5. S-Adenosyl-L-methionine + Precorrin 4 <=> S-Adenosyl-L-homocysteine + Precorrin 5 (R05181, EC 2.1.1.133). Catalysed by precorrin-4/cobalt-precorrin-4 C11-methyltransferase: EUR_15620.
- Hydrogenobyrinate <=> Hydrogenobyrinate a,c diamide. Hydrogenobyrinate + 2 L-Glutamine + 2 ATP + 2 H2O <=> Hydrogenobyrinate a,c diamide + 2 Orthophosphate + 2 L-Glutamate + 2 ADP (R05224, EC 6.3.5.9). Catalysed by cobyrinic acid a,c-diamide synthase: EUR_15580.
- D-Glycerate <=> 2-Phospho-D-glycerate. D-Glycerate + ATP <=> 2-Phospho-D-glycerate + ADP (R08572, EC 2.7.1.165). Catalysed by glycerate 2-kinase: EUR_01670.
- alpha-D-Glucose 6-phosphate <=> beta-D-Glucose 6-phosphate (R02739, EC 5.3.1.9). Catalysed by glucose-6-phosphate isomerase: EUR_31320.
- L-Glutamate <=> L-Glutamyl-tRNA(Glu). tRNA(Glu) + L-Glutamate + ATP <=> L-Glutamyl-tRNA(Glu) + Diphosphate + AMP (R05578, EC 6.1.1.17). Catalysed by glutamyl-tRNA synthetase: EUR_14060.
- Porphobilinogen <=> Hydroxymethylbilane. 4 Porphobilinogen + H2O <=> Hydroxymethylbilane + 4 Ammonia (R00084, EC 2.5.1.61). Catalysed by hydroxymethylbilane synthase: EUR_19600.
- Hydroxymethylbilane <=> Uroporphyrinogen III. Hydroxymethylbilane <=> Uroporphyrinogen III + H2O (R03165, EC 4.2.1.75). Catalysed by uroporphyrinogen III methyltransferase / synthase: EUR_19610.
- 2-Phosphoglycolate <=> Glycolate. 2-Phosphoglycolate + H2O <=> Glycolate + Orthophosphate (R01334, EC 3.1.3.18). Catalysed by phosphoglycolate phosphatase: EUR_00150, EUR_18450, EUR_21350.
- Glyoxylate + L-Glutamate <=> 2-Oxoglutarate + Glycine. Glycine + 2-Oxoglutarate <=> Glyoxylate + L-Glutamate (R00372, EC 2.6.1.-). Catalysed by 2-aminoadipate transaminase: EUR_17010.
- Glyoxylate <=> Glycine. L-Alanine + Glyoxylate <=> Pyruvate + Glycine (R00369, EC 2.6.1.-). Catalysed by 2-aminoadipate transaminase: EUR_17010.
- Uridine <=> alpha-D-Ribose 1-phosphate. Uridine + Orthophosphate <=> Uracil + alpha-D-Ribose 1-phosphate (R01876, EC 2.4.2.3). Catalysed by uridine phosphorylase: EUR_31890.
- Guanosine <=> alpha-D-Ribose 1-phosphate. Guanosine + Orthophosphate <=> Guanine + alpha-D-Ribose 1-phosphate (R02147, EC 2.4.2.1). Catalysed by purine-nucleoside phosphorylase: EUR_31940; purine-nucleoside/S-methyl-5'-thioadenosine phosphorylase / adenosine deaminase: EUR_18600.
- Xylitol <=> D-Xylulose. Xylitol + NAD+ <=> D-Xylulose + NADH + H+ (R01896, EC 1.1.1.14). Catalysed by L-iditol 2-dehydrogenase: EUR_10430.
- D-Xylulose <=> D-Xylulose 5-phosphate. ATP + D-Xylulose <=> ADP + D-Xylulose 5-phosphate (R01639, EC 2.7.1.17). Catalysed by xylulokinase: EUR_25840.
- N-Succinyl-2-L-amino-6-oxoheptanedioate <=> N-Succinyl-LL-2,6-diaminoheptanedioate. N-Succinyl-LL-2,6-diaminoheptanedioate + 2-Oxoglutarate <=> N-Succinyl-2-L-amino-6-oxoheptanedioate + L-Glutamate (R04475, EC 2.6.1.17). Catalysed by acetylornithine/N-succinyldiaminopimelate aminotransferase: EUR_11870, EUR_30330.
- (3S)-3-Hydroxyadipyl-CoA <=> 3-Oxoadipyl-CoA. (3S)-3-Hydroxyadipyl-CoA + NAD+ <=> 3-Oxoadipyl-CoA + NADH + H+ (R06941, EC 1.1.1.157). Catalysed by 3-hydroxybutyryl-CoA dehydrogenase: EUR_03520.
- Oxaloacetate + Propanoyl-CoA <=> 2-Methylcitrate. 2-Methylcitrate + CoA <=> Propanoyl-CoA + Oxaloacetate + H2O (R00931, EC 2.3.3.5). Catalysed by 2-methylcitrate synthase: EUR_22510.
- L-Leucine <=> 4-Methyl-2-oxopentanoate. L-Leucine + 2-Oxoglutarate <=> 4-Methyl-2-oxopentanoate + L-Glutamate (R01090, EC 2.6.1.42). Catalysed by branched-chain amino acid aminotransferase: EUR_27500.
- Oxaloacetate <=> L-Aspartate. L-Aspartate + 2-Oxoglutarate <=> Oxaloacetate + L-Glutamate (R00355, EC 2.6.1.1). Catalysed by aspartate aminotransferase: EUR_01980.
- Pyruvate <=> L-Alanine. L-Alanine + 2-Oxoglutarate <=> Pyruvate + L-Glutamate (R00258, EC 2.6.1.2). Catalysed by alanine-synthesizing transaminase: EUR_23200.
- Anthraniloyl-CoA <=> 2-Methylquinolin-4-ol. Anthraniloyl-CoA + 2 Malonyl-CoA <=> 2-Methylquinolin-4-ol + 3 CO2 + 3 CoA (R12049, EC 2.3.1.-). Catalysed by acyl carrier protein: EUR_06120, EUR_09620, EUR_20590.
- Indoleglycerol phosphate <=> Indole. Indoleglycerol phosphate <=> Indole + D-Glyceraldehyde 3-phosphate (R02340, EC 4.2.1.20). Catalysed by tryptophan synthase alpha chain: EUR_08050; tryptophan synthase beta chain: EUR_08040.
- 5,10-Methylenetetrahydrofolate <=> 5-Methyltetrahydrofolate. 5-Methyltetrahydrofolate + NAD+ <=> 5,10-Methylenetetrahydrofolate + NADH + H+ (R07168, EC 1.5.1.54). Catalysed by methylenetetrahydrofolate reductase (NADH): EUR_17720.
- 2-Dehydro-3-deoxy-D-gluconate <=> 2-Dehydro-3-deoxy-6-phospho-D-gluconate. ATP + 2-Dehydro-3-deoxy-D-gluconate <=> ADP + 2-Dehydro-3-deoxy-6-phospho-D-gluconate (R01541, EC 2.7.1.45). Catalysed by 2-dehydro-3-deoxygluconokinase: EUR_08590.
- Adenosine <=> Inosine. Adenosine + H2O <=> Inosine + Ammonia (R01560, EC 3.5.4.4). Catalysed by adenosine deaminase: EUR_31920; purine-nucleoside/S-methyl-5'-thioadenosine phosphorylase / adenosine deaminase: EUR_18600.
- Inosine <=> Hypoxanthine. Inosine + Orthophosphate <=> Hypoxanthine + alpha-D-Ribose 1-phosphate (R01863, EC 2.4.2.1). Catalysed by purine-nucleoside phosphorylase: EUR_31940; purine-nucleoside/S-methyl-5'-thioadenosine phosphorylase / adenosine deaminase: EUR_18600.
- Thiamin monophosphate <=> Thiamine. Thiamin monophosphate + H2O <=> Thiamine + Orthophosphate (R02135, EC 3.1.3.100). Catalysed by ribosome biogenesis GTPase / thiamine phosphate phosphatase: EUR_27860.
- Thiamine <=> Thiamin diphosphate. ATP + Thiamine <=> AMP + Thiamin diphosphate (R00619, EC 2.7.6.2). Catalysed by thiamine pyrophosphokinase: EUR_27880.
- Dethiobiotin <=> Biotin. Dethiobiotin + Sulfur donor + 2 S-Adenosyl-L-methionine + 2 e- + 2 H+ <=> Biotin + 2 L-Methionine + 2 5'-Deoxyadenosine (R01078, EC 2.8.1.6). Catalysed by biotin synthase: EUR_19710, EUR_31360.
- Starch <=> Maltodextrin. Starch + n H2O <=> (n+1) Maltodextrin (R11261, EC 3.2.1.68). Catalysed by isoamylase: EUR_08140, EUR_14030.
- L-Threonine <=> 2-Oxobutanoate. L-Threonine <=> 2-Oxobutanoate + Ammonia (R00996, EC 4.3.1.19). Catalysed by threonine dehydratase: EUR_09580.
- dUTP <=> dUMP. dUTP + H2O <=> dUMP + Diphosphate (R02100, EC 3.6.1.23). Catalysed by dUTP diphosphatase: EUR_18530.
- dUMP <=> dTMP. dUMP + 5,10-Methylenetetrahydrofolate <=> Dihydrofolate + dTMP (R02101, EC 2.1.1.45). Catalysed by thymidylate synthase: EUR_22720.
- dUMP <=> dTMP. 5,10-Methylenetetrahydrofolate + dUMP + NADPH + H+ <=> Tetrahydrofolate + dTMP + NADP+ (R06613, EC 2.1.1.148). Catalysed by thymidylate synthase (FAD): EUR_29810.
- Ammonia <=> L-Glutamine. ATP + L-Glutamate + Ammonia <=> ADP + Orthophosphate + L-Glutamine (R00253, EC 6.3.1.2). Catalysed by glutamine synthetase: EUR_03220, EUR_26000.
- Propanoyl-CoA <=> Propenoyl-CoA. Electron-transferring flavoprotein + Propanoyl-CoA <=> Reduced electron-transferring flavoprotein + Propenoyl-CoA (R04432, EC 1.3.8.1). Catalysed by butyryl-CoA dehydrogenase: EUR_03530.
- L-Ribulose 5-phosphate <=> D-Xylulose 5-phosphate (R05850, EC 5.1.3.4). Catalysed by L-ribulose-5-phosphate 4-epimerase: EUR_02930.
- GTP <=> (8S)-3',8-Cyclo-7,8-dihydroguanosine 5'-triphosphate. GTP + S-Adenosyl-L-methionine + Reduced acceptor <=> (8S)-3',8-Cyclo-7,8-dihydroguanosine 5'-triphosphate + 5'-Deoxyadenosine + L-Methionine + Acceptor (R09394, EC 4.1.99.22). Catalysed by GTP 3',8-cyclase: EUR_05950.
- Molybdopterin <=> Adenylated molybdopterin. ATP + Molybdopterin <=> Diphosphate + Adenylated molybdopterin (R09726, EC 2.7.7.75). Catalysed by molybdopterin adenylyltransferase: EUR_05930.
- L-Serine <=> Pyruvate. L-Serine <=> Pyruvate + Ammonia (R00220, EC 4.3.1.19). Catalysed by threonine dehydratase: EUR_09580.
- N-Acetyl-alpha-D-galactosamine 1-phosphate <=> UDP-N-acetyl-D-galactosamine. UTP + N-Acetyl-alpha-D-galactosamine 1-phosphate <=> Diphosphate + UDP-N-acetyl-D-galactosamine (R10183, EC 2.7.7.83). Catalysed by UDP-N-acetylglucosamine/UDP-N-acetylgalactosamine diphosphorylase: EUR_25420.
- S-Adenosyl-L-methionine <=> S-Adenosyl-L-homocysteine. S-Adenosyl-L-methionine + DNA cytosine <=> S-Adenosyl-L-homocysteine + 5-Methylcytosine in DNA (R04858, EC 2.1.1.37). Catalysed by DNA (cytosine-5)-methyltransferase 1: EUR_15350, EUR_23740.
- Sulfate <=> Adenylyl sulfate. ATP + Sulfate <=> Diphosphate + Adenylyl sulfate (R00529, EC 2.7.7.4). Catalysed by sulfate adenylyltransferase subunit 1: EUR_26630; sulfate adenylyltransferase subunit 2: EUR_26620.
- Sulfite <=> Hydrogen sulfide. Hydrogen sulfide + 3 NADP+ + 3 H2O <=> Sulfite + 3 NADPH + 3 H+ (R00858, EC 1.8.1.2). Catalysed by anaerobic sulfite reductase subunit C: EUR_19520.
- Adenylyl sulfate <=> Sulfite. AMP + Sulfite + FAD <=> Adenylyl sulfate + FADH2 (R08553, EC 1.8.99.2). Catalysed by adenylylsulfate reductase, subunit A: EUR_26600; adenylylsulfate reductase, subunit B: EUR_26610.
- 1-Acyl-sn-glycerol 3-phosphate <=> Phosphatidate. Phosphatidate + CoA <=> 1-Acyl-sn-glycerol 3-phosphate + Acyl-CoA (R02241, EC 2.3.1.51). Catalysed by 1-acyl-sn-glycerol-3-phosphate acyltransferase: EUR_01870, EUR_12780.
- (S)-1-Pyrroline-5-carboxylate <=> L-Proline. L-Proline + NAD+ <=> (S)-1-Pyrroline-5-carboxylate + NADH + H+ (R01248, EC 1.5.1.2). Catalysed by pyrroline-5-carboxylate reductase: EUR_22540.
- alpha-D-Glucose 6-phosphate <=> D-Glucose 1-phosphate. D-Glucose 1-phosphate <=> alpha-D-Glucose 6-phosphate (R00959, EC 5.4.2.2). Catalysed by phosphoglucomutase: EUR_25390.
- L-Arogenate <=> L-Phenylalanine. L-Arogenate <=> L-Phenylalanine + H2O + CO2 (R00691, EC 4.2.1.51). Catalysed by chorismate mutase / prephenate dehydratase: EUR_16170.
- UDP-alpha-D-galactose <=> UDP-alpha-D-galactofuranose (R00505, EC 5.4.99.9). Catalysed by UDP-galactopyranose mutase: EUR_25100.
- Hexadecanoic acid <=> Palmitoyl-CoA. ATP + Hexadecanoic acid + CoA <=> AMP + Palmitoyl-CoA + Diphosphate (R01280, EC 6.2.1.3). Catalysed by long-chain-fatty-acid---CoA ligase: EUR_20600.
- D-Ribose 5-phosphate <=> 5-Phospho-alpha-D-ribose 1-diphosphate. ATP + D-Ribose 5-phosphate <=> AMP + 5-Phospho-alpha-D-ribose 1-diphosphate (R01049, EC 2.7.6.1). Catalysed by ribose-phosphate pyrophosphokinase: EUR_00990.
- D-Ribose 5-phosphate + D-Glyceraldehyde 3-phosphate + L-Glutamine <=> Pyridoxal phosphate. D-Ribose 5-phosphate + D-Glyceraldehyde 3-phosphate + L-Glutamine <=> Pyridoxal phosphate + L-Glutamate + 3 H2O + Orthophosphate (R10089, EC 4.3.3.6). Catalysed by pyridoxal 5'-phosphate synthase pdxS subunit: EUR_08260; pyridoxal 5'-phosphate synthase pdxT subunit: EUR_08250.
- Malonyl-[acyl-carrier protein] + Hexadecanoyl-[acp] <=> 3-Oxostearoyl-[acp]. Hexadecanoyl-[acp] + Malonyl-[acyl-carrier protein] <=> 3-Oxostearoyl-[acp] + Acyl-carrier protein + CO2 (R07762, EC 2.3.1.179). Catalysed by 3-oxoacyl-[acyl-carrier-protein] synthase II: EUR_06160.
- 3-Oxostearoyl-[acp] <=> (3R)-3-Hydroxyoctadecanoyl-[acyl-carrier protein]. 3-Oxostearoyl-[acp] + NADPH + H+ <=> (3R)-3-Hydroxyoctadecanoyl-[acyl-carrier protein] + NADP+ (R07763, EC 1.1.1.100). Catalysed by 3-oxoacyl-[acyl-carrier protein] reductase: EUR_06150, EUR_08150.
- (3R)-3-Hydroxyoctadecanoyl-[acyl-carrier protein] <=> (2E)-Octadecenoyl-[acp]. (3R)-3-Hydroxyoctadecanoyl-[acyl-carrier protein] <=> (2E)-Octadecenoyl-[acp] + H2O (R07764, EC 2.3.1.-, 4.2.1.-). Catalysed by 3-hydroxyacyl-[acyl-carrier-protein] dehydratase: EUR_06170.
- (2E)-Octadecenoyl-[acp] <=> Octadecanoyl-[acyl-carrier protein]. (2E)-Octadecenoyl-[acp] + NADH + H+ <=> Octadecanoyl-[acyl-carrier protein] + NAD+ (R07765, EC 1.3.1.9). Catalysed by enoyl-[acyl-carrier protein] reductase II: EUR_06130.
- CoA <=> Acyl-carrier protein. CoA + Apo-[acyl-carrier protein] <=> Adenosine 3',5'-bisphosphate + Acyl-carrier protein (R01625, EC 2.7.8.-). Catalysed by 4'-phosphopantetheinyl transferase: EUR_24440.
- Acetoacetyl-CoA <=> (S)-3-Hydroxybutanoyl-CoA. (S)-3-Hydroxybutanoyl-CoA + NADP+ <=> Acetoacetyl-CoA + NADPH + H+ (R01976, EC 1.1.1.157). Catalysed by 3-hydroxybutyryl-CoA dehydrogenase: EUR_03520.
- Propanoyl-CoA <=> Propanoyl phosphate. Propanoyl-CoA + Orthophosphate <=> Propanoyl phosphate + CoA (R00921, EC 2.3.1.8). Catalysed by phosphate acetyltransferase: EUR_10150.
- L-Glutamate <=> L-Glutamine. L-Glutamine + H2O <=> L-Glutamate + Ammonia (R00256, EC 6.3.5.5). Catalysed by carbamoyl-phosphate synthase large subunit: EUR_03500; carbamoyl-phosphate synthase small subunit: EUR_03490.
- L-Glutamate <=> D-Glutamate (R00260, EC 5.1.1.3). Catalysed by glutamate racemase: EUR_03060.
- 2-Oxoglutarate <=> L-Glutamate. 2 L-Glutamate + NADP+ <=> L-Glutamine + 2-Oxoglutarate + NADPH + H+ (R00114, EC 1.4.1.13). Catalysed by glutamate synthase (NADPH) large chain: EUR_18430; glutamate synthase (NADPH) small chain: EUR_14120, EUR_18420.
- (4R)-4-Hydroxy-2-oxoglutarate <=> L-erythro-4-Hydroxyglutamate. L-erythro-4-Hydroxyglutamate + 2-Oxoglutarate <=> (4R)-4-Hydroxy-2-oxoglutarate + L-Glutamate (R05052, EC 2.6.1.1). Catalysed by aspartate aminotransferase: EUR_01980.
- Pyridoxine <=> Pyridoxine phosphate. ATP + Pyridoxine <=> ADP + Pyridoxine phosphate (R01909, EC 2.7.1.35). Catalysed by pyridoxine kinase: EUR_32100.
- Glycine <=> L-Threonine. L-Threonine <=> Glycine + Acetaldehyde (R00751, EC 4.1.2.48). Catalysed by threonine aldolase: EUR_27630.
- Ammonia <=> Hydroxylamine. Ammonia + NAD+ + H2O <=> Hydroxylamine + NADH + H+ (R00143, EC 1.7.99.1). Catalysed by hydroxylamine reductase: EUR_04910.
- Ammonia <=> Carbamoyl phosphate. ATP + Ammonia + HCO3- <=> ADP + Carbamoyl phosphate + H2O (R00150, EC 2.7.2.2). Catalysed by carbamate kinase: EUR_25440.
- Acetyl phosphate <=> Acetate. Acetyl phosphate + H2O <=> Acetate + Orthophosphate (R00317, EC 3.6.1.7). Catalysed by acylphosphatase: EUR_31040.
- Pyruvate <=> Acetyl-CoA. Acetyl-CoA + Formate <=> CoA + Pyruvate (R00212, EC 2.3.1.54). Catalysed by formate C-acetyltransferase: EUR_01190.
- Pyruvate <=> (S)-Lactate. (S)-Lactate + NAD+ <=> Pyruvate + NADH + H+ (R00703, EC 1.1.1.27). Catalysed by L-lactate dehydrogenase: EUR_27930.
- Pyruvate <=> L-Cysteine. L-Cysteine + H2O <=> Hydrogen sulfide + Pyruvate + Ammonia (R00782, EC 4.4.1.13). Catalysed by cysteine-S-conjugate beta-lyase: EUR_27950.
- L-Cystine <=> Thiocysteine. L-Cystine + H2O <=> Pyruvate + Ammonia + Thiocysteine (R02408, EC 4.4.1.13). Catalysed by cysteine-S-conjugate beta-lyase: EUR_27950.
- L-Cysteate <=> 3-Sulfopyruvate. L-Cysteate + 2-Oxoglutarate <=> 3-Sulfopyruvate + L-Glutamate (R02433, EC 2.6.1.1). Catalysed by aspartate aminotransferase: EUR_01980.
- D-Alanine <=> D-Alanyl-D-alanine. ATP + 2 D-Alanine <=> ADP + Orthophosphate + D-Alanyl-D-alanine (R01150, EC 6.3.2.4). Catalysed by D-alanine-D-alanine ligase: EUR_08380.
- D-Alanine <=> O-D-Alanyl-poly(ribitol phosphate). ATP + D-Alanine + Poly(ribitol phosphate) <=> AMP + Diphosphate + O-D-Alanyl-poly(ribitol phosphate) (R02718, EC 6.1.1.13). Catalysed by D-alanine--poly(phosphoribitol) ligase subunit 2: EUR_25080.
- 3-Sulfinylpyruvate <=> 3-Sulfino-L-alanine. 3-Sulfino-L-alanine + 2-Oxoglutarate <=> 3-Sulfinylpyruvate + L-Glutamate (R02619, EC 2.6.1.1). Catalysed by aspartate aminotransferase: EUR_01980.
- L-Cysteine + [Enzyme]-cysteine <=> [Enzyme]-S-sulfanylcysteine. [Enzyme]-cysteine + L-Cysteine <=> [Enzyme]-S-sulfanylcysteine + L-Alanine (R07460, EC 2.8.1.7). Catalysed by cysteine desulfurase: EUR_15480, EUR_32010.
- Mercaptopyruvate <=> L-Cysteine. L-Cysteine + 2-Oxoglutarate <=> Mercaptopyruvate + Glutamate (R00896, EC 2.6.1.1). Catalysed by aspartate aminotransferase: EUR_01980.
- Phosphoenolpyruvate <=> Pyruvate. Nucleoside triphosphate + Pyruvate <=> NDP + Phosphoenolpyruvate (R02320, EC 2.7.1.40). Catalysed by pyruvate kinase: EUR_05860.
- Oxaloacetate <=> L-Aspartate. L-Aspartate + H2O + Oxygen <=> Oxaloacetate + Ammonia + Hydrogen peroxide (R00357, EC 1.4.3.16). Catalysed by L-aspartate oxidase: EUR_20650.
- Oxaloacetate <=> Pyruvate. Oxaloacetate + 2 Sodium cation <=> Pyruvate + CO2 + 2 Sodium cation (R12212, EC 7.2.4.2). Catalysed by oxaloacetate decarboxylase (Na+ extruding) subunit alpha: EUR_12060.
- L-Threonine O-3-phosphate <=> D-1-Aminopropan-2-ol O-phosphate. L-Threonine O-3-phosphate <=> D-1-Aminopropan-2-ol O-phosphate + CO2 (R06530, EC 4.1.1.81). Catalysed by threonine-phosphate decarboxylase: EUR_14110, EUR_15650.
- 2-Methylpropanoyl-CoA <=> 2-Methylprop-2-enoyl-CoA. 2-Methylpropanoyl-CoA + Acceptor <=> 2-Methylprop-2-enoyl-CoA + Reduced acceptor (R02661, EC 1.3.8.1). Catalysed by butyryl-CoA dehydrogenase: EUR_03530.
- Mandelonitrile <=> Prunasin. Prunasin + H2O <=> Mandelonitrile + D-Glucose (R02558, EC 3.2.1.21). Catalysed by beta-glucosidase: EUR_17040, EUR_20760, EUR_24580.
- Prunasin <=> Amygdalin. Prunasin + D-Glucose <=> Amygdalin + H2O (R02985, EC 3.2.1.21). Catalysed by beta-glucosidase: EUR_17040, EUR_20760, EUR_24580.
- Quercetin <=> Isoquercitrin. Isoquercitrin + H2O <=> Quercetin + beta-D-Glucose (R13065, EC 3.2.1.21). Catalysed by beta-glucosidase: EUR_17040, EUR_20760, EUR_24580.
- Glycerone phosphate <=> Methylglyoxal. Glycerone phosphate <=> Methylglyoxal + Orthophosphate (R01016, EC 4.2.3.3). Catalysed by methylglyoxal synthase: EUR_13230.
- D-Fructose 6-phosphate <=> D-Fructose 1,6-bisphosphate. Diphosphate + D-Fructose 6-phosphate <=> Orthophosphate + D-Fructose 1,6-bisphosphate (R00764, EC 2.7.1.90). Catalysed by ATP-dependent phosphofructokinase / diphosphate-dependent phosphofructokinase: EUR_28010, EUR_32140.
- GTP <=> Guanosine 3'-diphosphate 5'-triphosphate. ATP + GTP <=> AMP + Guanosine 3'-diphosphate 5'-triphosphate (R00429, EC 2.7.6.5). Catalysed by GTP pyrophosphokinase: EUR_20920, EUR_25800.
- GDP <=> GTP. GTP + Pyruvate <=> GDP + Phosphoenolpyruvate (R00430, EC 2.7.1.40). Catalysed by pyruvate kinase: EUR_05860.
- GTP <=> 3',5'-Cyclic GMP. GTP <=> 3',5'-Cyclic GMP + Diphosphate (R00434, EC 4.6.1.1). Catalysed by adenylate cyclase: EUR_20150.
- Guanine <=> GMP. GMP + Diphosphate <=> Guanine + 5-Phospho-alpha-D-ribose 1-diphosphate (R01229, EC 2.4.2.22, 2.4.2.8). Catalysed by hypoxanthine phosphoribosyltransferase: EUR_01780; xanthine phosphoribosyltransferase: EUR_13470.
- Xanthine <=> Xanthosine 5'-phosphate. Xanthosine 5'-phosphate + Diphosphate <=> Xanthine + 5-Phospho-alpha-D-ribose 1-diphosphate (R02142, EC 2.4.2.22, 2.4.2.8). Catalysed by hypoxanthine phosphoribosyltransferase: EUR_01780; xanthine phosphoribosyltransferase: EUR_13470.
- Xanthosine <=> Xanthine. Xanthosine + Orthophosphate <=> Xanthine + alpha-D-Ribose 1-phosphate (R02297, EC 2.4.2.1). Catalysed by purine-nucleoside phosphorylase: EUR_31940.
- dGTP <=> dGMP. dGTP + H2O <=> dGMP + Diphosphate (R01855, EC 3.6.1.-). Catalysed by XTP/dITP diphosphohydrolase: EUR_19690.
- dGTP <=> Deoxyguanosine. dGTP + H2O <=> Deoxyguanosine + Triphosphate (R01856, EC 3.1.5.1). Catalysed by dGTPase: EUR_27650.
- Deoxyguanosine <=> Guanine. Deoxyguanosine + Orthophosphate <=> Guanine + 2-Deoxy-D-ribose 1-phosphate (R01969, EC 2.4.2.1). Catalysed by purine-nucleoside phosphorylase: EUR_31940.
- GTP <=> dGTP. GTP + Formate <=> dGTP + CO2 + H2O (R11633, EC 1.1.98.6). Catalysed by ribonucleoside-triphosphate reductase (formate): EUR_27310.
- Dihydrofolate <=> Folate. Dihydrofolate + NAD+ <=> Folate + NADH + H+ (R02235, EC 1.5.1.3). Catalysed by dihydrofolate reductase: EUR_22730.
- Folate <=> Tetrahydrofolate. Tetrahydrofolate + 2 NAD+ <=> Folate + 2 NADH + 2 H+ (R00937, EC 1.5.1.3). Catalysed by dihydrofolate reductase: EUR_22730.
- Folinic acid <=> 5,10-Methenyltetrahydrofolate. ATP + Folinic acid + H+ <=> ADP + Orthophosphate + 5,10-Methenyltetrahydrofolate (R02301, EC 6.3.3.2). Catalysed by 5-formyltetrahydrofolate cyclo-ligase: EUR_12260.
- Tetrahydrofolate <=> 10-Formyltetrahydrofolate. L-Methionyl-tRNA + 10-Formyltetrahydrofolate <=> Tetrahydrofolate + N-Formylmethionyl-tRNA (R03940, EC 2.1.2.9). Catalysed by methionyl-tRNA formyltransferase: EUR_27800.
- Tetrahydrofolate <=> 5,10-Methenyltetrahydrofolate. 5'-Phosphoribosylglycinamide + 5,10-Methenyltetrahydrofolate + H2O <=> 5'-Phosphoribosyl-N-formylglycinamide + Tetrahydrofolate (R04326, EC 2.1.2.2). Catalysed by phosphoribosylglycinamide formyltransferase 1: EUR_21330.
- Folate <=> Tetrahydrofolate. Tetrahydrofolate + 2 NADP+ <=> Folate + 2 NADPH + 2 H+ (R00940, EC 1.5.1.3). Catalysed by dihydrofolate reductase: EUR_22730.
- Dihydrofolate <=> Folate. Dihydrofolate + NADP+ <=> Folate + NADPH + H+ (R02236, EC 1.5.1.3). Catalysed by dihydrofolate reductase: EUR_22730.
- L-Methionine <=> Methanethiol. O-Acetyl-L-homoserine + Methanethiol <=> L-Methionine + Acetate (R00651, EC 2.5.1.49). Catalysed by O-acetylhomoserine (thiol)-lyase: EUR_10160, EUR_19510, EUR_19630.
- Thiosulfate <=> Sulfite. Thiosulfate + Cyanide ion <=> Sulfite + Thiocyanate (R01931, EC 2.8.1.1). Catalysed by thiosulfate sulfurtransferase: EUR_19650; thiosulfate sulfurtransferase: EUR_17220.
- Adenosine <=> Adenine. Adenosine + Orthophosphate <=> Adenine + alpha-D-Ribose 1-phosphate (R01561, EC 2.4.2.1). Catalysed by purine-nucleoside phosphorylase: EUR_31940; purine-nucleoside/S-methyl-5'-thioadenosine phosphorylase / adenosine deaminase: EUR_18600.
- AMP <=> Adenine. AMP + Diphosphate <=> Adenine + 5-Phospho-alpha-D-ribose 1-diphosphate (R00190, EC 2.4.2.7). Catalysed by adenine phosphoribosyltransferase: EUR_26960.
- ATP <=> 3',5'-Cyclic AMP. ATP <=> 3',5'-Cyclic AMP + Diphosphate (R00089, EC 4.6.1.1). Catalysed by adenylate cyclase: EUR_20150.
- dATP <=> dADP. dATP + Pyruvate <=> dADP + Phosphoenolpyruvate (R01138, EC 2.7.1.40). Catalysed by pyruvate kinase: EUR_05860.
- dADP <=> dAMP. ATP + dAMP <=> ADP + dADP (R01547, EC 2.7.4.3). Catalysed by adenylate kinase: EUR_00900.
- Deoxyadenosine <=> Deoxyinosine. Deoxyadenosine + H2O <=> Deoxyinosine + Ammonia (R02556, EC 3.5.4.4). Catalysed by adenosine deaminase: EUR_31920.
- Deoxyadenosine <=> Adenine. Deoxyadenosine + Orthophosphate <=> Adenine + 2-Deoxy-D-ribose 1-phosphate (R02557, EC 2.4.2.1). Catalysed by purine-nucleoside phosphorylase: EUR_31940.
- ATP <=> dATP. ATP + Formate <=> dATP + CO2 + H2O (R11634, EC 1.1.98.6). Catalysed by ribonucleoside-triphosphate reductase (formate): EUR_27310.
- Sulfite <=> Hydrogen sulfide. Sulfite + 3 NADH + 3 H+ <=> Hydrogen sulfide + 3 NAD+ + 3 H2O (R10146). Catalysed by anaerobic sulfite reductase subunit C: EUR_19520.
- Cob(I)yrinate a,c diamide <=> Adenosyl cobyrinate a,c diamide. Cob(I)yrinate a,c diamide + ATP <=> Adenosyl cobyrinate a,c diamide + Triphosphate (R05220, EC 2.5.1.17). Catalysed by cob(I)alamin adenosyltransferase: EUR_26050.
- 1-(5'-Phosphoribosyl)-5-amino-4-imidazolecarboxamide <=> 5-Amino-4-imidazolecarboxyamide. 1-(5'-Phosphoribosyl)-5-amino-4-imidazolecarboxamide + Diphosphate <=> 5-Amino-4-imidazolecarboxyamide + 5-Phospho-alpha-D-ribose 1-diphosphate (R04378, EC 2.4.2.7). Catalysed by adenine phosphoribosyltransferase: EUR_26960.
- Hypoxanthine <=> Deoxyinosine. Deoxyinosine + Orthophosphate <=> Hypoxanthine + 2-Deoxy-D-ribose 1-phosphate (R02748, EC 2.4.2.1). Catalysed by purine-nucleoside phosphorylase: EUR_31940.
- IMP <=> Hypoxanthine. IMP + Diphosphate <=> Hypoxanthine + 5-Phospho-alpha-D-ribose 1-diphosphate (R01132, EC 2.4.2.8). Catalysed by hypoxanthine phosphoribosyltransferase: EUR_01780.
- Dimethylallyl diphosphate <=> tRNA containing 6-isopentenyladenosine. Dimethylallyl diphosphate + tRNA adenine <=> Diphosphate + tRNA containing 6-isopentenyladenosine (R01122, EC 2.5.1.75). Catalysed by tRNA dimethylallyltransferase: EUR_13330.
- 3-Methyl-2-oxobutanoic acid <=> L-Valine. L-Valine + Pyruvate <=> 3-Methyl-2-oxobutanoic acid + L-Alanine (R01215, EC 2.6.1.66). Catalysed by alanine-synthesizing transaminase: EUR_23200.
- 2-Oxobutanoate <=> Propanoyl-CoA. 2-Oxobutanoate + CoA <=> Propanoyl-CoA + Formate (R06987, EC 2.3.1.54). Catalysed by formate C-acetyltransferase: EUR_01190.
- D-Fructose <=> D-Fructose 6-phosphate. ATP + D-Fructose <=> ADP + D-Fructose 6-phosphate (R00760, EC 2.7.1.4). Catalysed by fructokinase: EUR_10400, EUR_31600.
- D-Fructose 1-phosphate <=> Glycerone phosphate. D-Fructose 1-phosphate <=> Glycerone phosphate + D-Glyceraldehyde (R02568, EC 4.1.2.13). Catalysed by fructose-bisphosphate aldolase, class II: EUR_03210.
- D-Fructose 1-phosphate <=> D-Fructose 1,6-bisphosphate. ATP + D-Fructose 1-phosphate <=> ADP + D-Fructose 1,6-bisphosphate (R13203, EC 2.7.1.56). Catalysed by 1-phosphofructokinase: EUR_28560.
- D-Fructose <=> D-Fructose 1-phosphate. Protein N(pi)-phospho-L-histidine + D-Fructose <=> Protein histidine + D-Fructose 1-phosphate (R03232, EC 2.7.1.202). Catalysed by fructose PTS system EIIBC or EIIC component: EUR_28570.
- alpha-D-Glucose <=> beta-D-Glucose (R01602, EC 5.1.3.3). Catalysed by aldose 1-epimerase: EUR_00110.
- beta-D-Glucose <=> beta-D-Glucose 6-phosphate. ATP + beta-D-Glucose <=> ADP + beta-D-Glucose 6-phosphate (R01600, EC 2.7.1.2). Catalysed by glucokinase: EUR_08420.
- alpha-D-Glucose <=> Dextrin. Dextrin + H2O <=> D-Glucose + Dextrin (R01791, EC 3.2.1.10). Catalysed by oligo-1,6-glucosidase: EUR_19480.
- alpha-D-Glucose 6-phosphate <=> alpha-D-Glucose. Protein N(pi)-phospho-L-histidine + D-Glucose <=> Protein histidine + alpha-D-Glucose 6-phosphate (R02738, EC 2.7.1.199). Catalysed by glucose PTS system EIICBA or EIICB component: EUR_10290.
- CTP <=> CMP. CTP + H2O <=> CMP + Diphosphate (R00515, EC 3.6.1.-). Catalysed by nucleoside triphosphate pyrophosphatase: EUR_05230.
- Cytidine <=> Uridine. Cytidine + H2O <=> Uridine + Ammonia (R01878, EC 3.5.4.5). Catalysed by cytidine deaminase: EUR_31910.
- CMP <=> Cytidine. ATP + Cytidine <=> ADP + CMP (R00513, EC 2.7.1.48). Catalysed by uridine kinase: EUR_27700.
- CMP <=> Cytidine. UTP + Cytidine <=> UDP + CMP (R00516). Catalysed by uridine kinase: EUR_27700.
- CMP <=> Cytidine. GTP + Cytidine <=> GDP + CMP (R00517, EC 2.7.1.48). Catalysed by uridine kinase: EUR_27700.
- CMP <=> Cytidine. dATP + Cytidine <=> dADP + CMP (R01548). Catalysed by uridine kinase: EUR_27700.
- CMP <=> Cytidine. dGTP + Cytidine <=> dGDP + CMP (R02091). Catalysed by uridine kinase: EUR_27700.
- CMP <=> Cytidine. dCTP + Cytidine <=> dCDP + CMP (R02371). Catalysed by uridine kinase: EUR_27700.
- CMP <=> Cytidine. dUTP + Cytidine <=> dUDP + CMP (R02372). Catalysed by uridine kinase: EUR_27700.
- CDP <=> CMP. ATP + CMP <=> ADP + CDP (R00512, EC 2.7.4.25). Catalysed by CMP/dCMP kinase: EUR_12120, EUR_13150.
